SRR9220414.asm1 (Gibbons-Lab/2021_microbiome_course_data): Fatty acid synthesis
Organism: an organism or community that the file does not name
4 reactions and 1 gene.
The model file names no subsystems; reactions are grouped by the subsystem or pathway that their identifiers have in BiGG, VMH, KEGG or MetaCyc, so a group may be only a fragment of its pathway.

- Dodecanoyl-ACP (n-C12:0ACP) + 2 H+ + Malonyl-[acyl-carrier protein] + Nicotinamide adenine dinucleotide phosphate - reduced → Acyl carrier protein + CO2 + H2O + Nicotinamide adenine dinucleotide phosphate + Cis-tetradec-7-enoyl-[acyl-carrier protein] (n-C14:1) in the cytosol. Fatty acid biosynthesis (n-C14:1), no gene assigned.
- Acetyl-CoA + 23 H+ + 8 Malonyl CoA + 16 Nicotinamide adenine dinucleotide phosphate - reduced → 8 CO2 + 9 Coenzyme A + 7 H2O + 16 Nicotinamide adenine dinucleotide phosphate + Octadecanoate (n-C18:0) in the cytosol. B-ketoacyl synthetase (octadecanoate) (EC 2.3.1.41), encoded by k141_46_27.
- Acetyl-CoA + 22 H+ + 8 Malonyl CoA + 15 Nicotinamide adenine dinucleotide phosphate - reduced → 8 CO2 + 9 Coenzyme A + 7 H2O + 15 Nicotinamide adenine dinucleotide phosphate + Octadecenoate (n-C18:1) in the cytosol. B-ketoacyl synthetase (n-C18:1), encoded by k141_46_27.
- Acetyl-CoA + 19 H+ + 7 Malonyl CoA + 13 Nicotinamide adenine dinucleotide phosphate - reduced → 7 CO2 + 8 Coenzyme A + 6 H2O + Hexadecenoate (n-C16:1) + 13 Nicotinamide adenine dinucleotide phosphate in the cytosol. B-ketoacyl synthetase (n-C16:1), encoded by k141_46_27.